# De Novo Triacylglycerol Biosynthesis TG(20:0/16:0/22:5(7Z,10Z,13Z,16Z,19Z)) (PW135114)

Organism: Mus musculus
Category: Metabolic
Propagated by homology from PW019805

## Summary
A triglyceride (TG, triacylglycerol, TAG, or triacylglyceride) is an ester derived from glycerol and three fatty acids. Triglycerides are the main constituents of body fat in humans and other animals, as well as vegetable fat. They are also present in the blood to enable the bidirectional transference of adipose fat and blood glucose from the liver, and are a major component of human skin oils. (Wikipedia) De novo biosynthesis of triglycerides is also known as the phosphatidic acid pathway, and it is mainly associated with the liver and adipose tissue. All membrane-localized enzymes are coloured dark green in the image. First, dihydroxyacetone phosphate (or glycerone phosphate) from glycolysis is used by the cytosolic enzyme glycerol-3-phosphate dehydrogenase [NAD(+)] to synthesize sn-glycerol 3-phosphate. Second, the mitochondrial outer membrane enzyme glycerol-3-phosphate acyltransferase esterifies an acyl-group to the sn-1 position of sn-glycerol 3-phosphate to form 1-acyl-sn-glycerol 3-phosphate (lysophosphatidic acid or LPA). The next three steps are localized to the endoplasmic reticulum membrane. The enzyme 1-acyl-sn-glycerol-3-phosphate acyltransferase converts LPA into phosphatidic acid (1,2-diacyl-sn-glycerol 3-phosphate) by esterifying an acyl-group to the sn-2 position of the glycerol backbone. Next, magnesium-dependent phosphatidate phosphatase catalyzes the conversion of phosphatidic acid into diacylglycerol. Last, the enzyme diacylglycerol O-acyltransferase synthesizes triacylglycerol from diacylglycerol and a fatty acyl-CoA.

## Reactions among these elements
1. PA(20:0/16:0) + Water => DG(20:0/16:0/0:0) + Phosphate; catalysed by Phosphatidate phosphatase (Lpin1)
2. DG(20:0/16:0/0:0) + Clupanodonoyl-CoA => TG(20:0/16:0/22:5(7Z,10Z,13Z,16Z,19Z)) + Coenzyme A; catalysed by Diacylglycerol O-acyltransferase
3. Dihydroxyacetone phosphate + NADH => Glycerol 3-phosphate + NAD; catalysed by Glycerol-3-phosphate dehydrogenase [NAD(+)], cytoplasmic (Gpd1)
4. Eicosanoyl-CoA + Glycerol 3-phosphate => Coenzyme A + LysoPA(20:0/0:0); catalysed by Glycerol-3-phosphate acyltransferase (Gpam)

## Proteins
Glycerol-3-phosphate dehydrogenase [NAD(+)], cytoplasmic (Gpd1, P13707)

## Metabolites
Clupanodonoyl-CoA; Coenzyme A; DG(20:0/16:0/0:0); Dihydroxyacetone phosphate; Eicosanoyl-CoA; Glycerol 3-phosphate; Hydrogen Ion; LysoPA(20:0/0:0); NAD; NADH; PA(20:0/16:0); Phosphate; TG(20:0/16:0/22:5(7Z,10Z,13Z,16Z,19Z)); Water